One subsystem of 2420313.3 (emmamglass/PATHGENN), a genome-scale metabolic model of Enterococcus sp. FDAARGOS_553: 12 reactions and 12 genes.
The model file names no subsystems; reactions are grouped by the subsystem or pathway that their identifiers have in BiGG, VMH, KEGG or MetaCyc, so a group may be only a fragment of its pathway.
Gene identifiers with a prefix, such as ecas:ECBG_02508, appear to be sequence matches in KEGG and can belong to other species.

1. (R)-Pantoate:NADP+ 2-oxidoreductase, EC 1.1.1.169
   Pantoate + NADP <=> 2-Dehydropantoate + NADPH + H+  (cytosol)
   Genes: ecas:ECBG_02508

2. Acetolactate Synthase, EC 2.2.1.6
   2 Pyruvate + H+ => CO2 + ALCTT  (cytosol)
   Genes: ecas:ECBG_01827 or ega:AL523_05965 or ecas:ECBG_01826

3. 2,3-Dihydroxy-3-Methylbutanoate:Nadp+ Oxidoreductase (Isomerizing), EC 1.1.1.86
   NADPH + ALCTT + H+ <=> NADP + 2,3-Dihydroxy-isovalerate  (cytosol)
   Genes: ecas:ECBG_01828

4. 2,3-Dihydroxy-3-methylbutanoate hydro-lyase, EC 4.2.1.9
   2,3-Dihydroxy-isovalerate => H2O + 3-Methyl-2-oxobutanoate  (cytosol)
   Genes: ega:AL523_10255

5. ATP:pantothenate 4'-phosphotransferase, EC 2.7.1.33, 2.7.1.34
   Pantetheine + ATP <=> Phosphopantetheine + ADP + H+  (cytosol)
   Genes: ecas:ECBG_01361

6. Pantetheine-Phosphate Adenylyltransferase, EC 2.7.7.3
   Phosphopantetheine + ATP => PPi + Dephospho-CoA  (cytosol)
   Genes: ecas:ECBG_00858

7. Dephospho-Coa Kinase, EC 2.7.1.24
   ATP + Dephospho-CoA => ADP + CoA + H+  (cytosol)
   Genes: efd:EFD32_0691

8. ATP:pantothenate 4'-phosphotransferase, EC 2.7.1.33
   PAN + ATP <=> ADP + H+ + 4-phosphopantothenate  (cytosol)
   Genes: ecas:ECBG_01361

9. (R)-4'-Phosphopantothenate:L-Cysteine Ligase, EC 6.3.2.5
   4-phosphopantothenate + CTP + L-Cysteine => (R)-4'-Phosphopantothenoyl-L-cysteine + PPi + CMP + 2 H+  (cytosol)
   Genes: ecas:ECBG_02689

10. ATP:pantothenate 4'-phosphotransferase, EC 2.7.1.33
   N-Pantothenoylcysteine + ATP <=> ADP + H+ + (R)-4'-Phosphopantothenoyl-L-cysteine  (cytosol)
   Genes: ecas:ECBG_01361

11. N-[(R)-4'-Phosphopantothenoyl]-L-cysteine carboxy-lyase, EC 4.1.1.36
   (R)-4'-Phosphopantothenoyl-L-cysteine + H+ => CO2 + Phosphopantetheine  (cytosol)
   Genes: ecas:ECBG_02688

12. CoA:apo-[acyl-carrier-protein] pantetheinephosphotransferase, EC 2.7.8.-, 2.7.8.7
   apo-ACP + CoA <=> Adenosine 3-5-bisphosphate + ACP  (cytosol)
   Genes: ecas:ECBG_02395

Genes: ecas:ECBG_01828, efd:EFD32_0691, ecas:ECBG_00858, ecas:ECBG_02508, ecas:ECBG_01827, ega:AL523_05965, ecas:ECBG_01826, ecas:ECBG_02689, ega:AL523_10255, ecas:ECBG_01361, ecas:ECBG_02688, ecas:ECBG_02395

Subsystem: Pantothenate and CoA biosynthesis